400946.13 (emmamglass/ProbioticsAndWomensHealth): Pantothenate and CoA biosynthesis
Organism: Wohlfahrtiimonas chitiniclastica
13 reactions and 12 genes.
The model file names no subsystems; reactions are grouped by the subsystem or pathway that their identifiers have in BiGG, VMH, KEGG or MetaCyc, so a group may be only a fragment of its pathway.
The model names genes by KEGG entries, such as csn:Cyast_0668. These are probably homologs, not this organism's own genes.

reaction | equation | compartment | EC | gene rule | PMID
rxn06023_c: CoA:apo-[acyl-carrier-protein] pantetheinephosphotransferase | apo-ACP + CoA <-> Adenosine 3-5-bisphosphate + ACP | cytosol | 2.7.8.-, 2.7.8.7 | csn:Cyast_0668 | -
rxn33164_c: Acetolactate Synthase | 2 Pyruvate + H+ -> CO2 + ALCTT | cytosol | 2.2.1.6 | cdq:BOQ54_01205 or nhl:Nhal_0656 or ttc:FOKN1_2608 | -
rxn33637_c: 2,3-Dihydroxy-3-Methylbutanoate:Nadp+ Oxidoreductase (Isomerizing) | ALCTT + NADPH + H+ <-> 2,3-Dihydroxy-isovalerate + NADP | cytosol | 1.1.1.86 | amah:DLM_3731 | -
rxn32553_c: 2,3-Dihydroxy-3-methylbutanoate hydro-lyase | 2,3-Dihydroxy-isovalerate -> H2O + 3-Methyl-2-oxobutanoate | cytosol | 4.2.1.9 | meu:ACJ67_02815 | -
rxn30578_c: 3-CH3-2-OXOBUTANOATE-OH-CH3-XFER-RXN | H2O + 3-Methyl-2-oxobutanoate + 5-10-Methylenetetrahydrofolate <-> 2-Dehydropantoate + Tetrahydrofolate | cytosol | 2.1.2.11 | emo:DM558_04245 | -
rxn02128_c: ATP:pantothenate 4'-phosphotransferase | Pantetheine + ATP <-> Phosphopantetheine + ADP + H+ | cytosol | 2.7.1.33, 2.7.1.34 | mmt:Metme_1678 | -
rxn32643_c: Pantetheine-Phosphate Adenylyltransferase | ATP + Phosphopantetheine -> PPi + Dephospho-CoA | cytosol | 2.7.7.3 | dko:I596_1799 | -
rxn33067_c: Dephospho-Coa Kinase | Dephospho-CoA + ATP -> ADP + CoA + H+ | cytosol | 2.7.1.24 | aql:BXU06_02630 | -
rxn02176_c: Dephospho-CoA nucleotidohydrolase | H2O + Dephospho-CoA <-> AMP + 2 H+ + Phosphopantetheine | cytosol | 3.6.1.9 | agc:BSY240_669 | -
rxn12510_c: ATP:pantothenate 4'-phosphotransferase | PAN + ATP <-> ADP + H+ + 4-phosphopantothenate | cytosol | 2.7.1.33 | mmt:Metme_1678 | -
rxn09177_c: (R)-4'-Phosphopantothenate:L-Cysteine Ligase | 4-phosphopantothenate + CTP + L-Cysteine -> PPi + CMP + 2 H+ + (R)-4'-Phosphopantothenoyl-L-cysteine | cytosol | 6.3.2.5 | csa:Csal_2981 | -
rxn02341_c: N-[(R)-4'-Phosphopantothenoyl]-L-cysteine carboxy-lyase | (R)-4'-Phosphopantothenoyl-L-cysteine + H+ -> Phosphopantetheine + CO2 | cytosol | 4.1.1.36 | csa:Csal_2981 | -
rxn03047_c: ATP:pantothenate 4'-phosphotransferase | N-Pantothenoylcysteine + ATP <-> ADP + H+ + (R)-4'-Phosphopantothenoyl-L-cysteine | cytosol | 2.7.1.33 | mmt:Metme_1678 | -

Genes: amah:DLM_3731, aql:BXU06_02630, csn:Cyast_0668, cdq:BOQ54_01205, nhl:Nhal_0656, ttc:FOKN1_2608, csa:Csal_2981, meu:ACJ67_02815, dko:I596_1799, mmt:Metme_1678, agc:BSY240_669, emo:DM558_04245